L_lactis_fbc_delGLNS (behzadk/ParaGEM): Vitamins and Cofactor Biosynthesis
Organism: an organism or community that the file does not name
4 reactions and 3 genes.
The model file names no subsystems; reactions are grouped by the subsystem or pathway that their identifiers have in BiGG, VMH, KEGG or MetaCyc, so a group may be only a fragment of its pathway.

- 4-Amino-5-hydroxymethyl-2-methylpyrimidine + CTP => 4-Amino-2-methyl-5-phosphomethylpyrimidine + CDP + H+ in the cytosol. Hydroxymethylpyrimidine kinase (CTP), encoded by AAK05361_1.
- 4-Amino-5-hydroxymethyl-2-methylpyrimidine + UTP => 4-Amino-2-methyl-5-phosphomethylpyrimidine + H+ + UDP in the cytosol. Hydroxymethylpyrimidine kinase (UTP), encoded by AAK05361_1.
- 4-Amino-5-hydroxymethyl-2-methylpyrimidine + GTP => 4-Amino-2-methyl-5-phosphomethylpyrimidine + GDP + H+ in the cytosol. Hydroxymethylpyrimidine kinase (GTP), encoded by AAK05361_1.
- D-4'-Phosphopantothenate + CTP + L-Cysteine => N-((R)-4-Phosphopantothenoyl)-L-cysteine + CDP + H+ + Phosphate in the cytosol. Phosphopantothenate-cysteine ligase (EC 6.3.2.5), encoded by AAK04670_1 or AAK04671_1.